One subsystem of E. coli iJR904 (bioasp/meneco-pp), a genome-scale metabolic model of an organism or community that the file does not name: 63 reactions.
The model file names no subsystems; reactions are grouped by the subsystem or pathway that their identifiers have in BiGG, VMH, KEGG or MetaCyc, so a group may be only a fragment of its pathway.

- 2 Undecaprenyl-diphospho N-acetylglucosamine-N-acetylmannosaminuronate-N-acetamido-4,6-dideoxy-D-galactose => Undecaprenyl diphosphate + H+ + (enterobacterial common antigen)x2 undecaprenyl-diphosphate in the periplasm. Enterobacterial common antigen polymerase (periplasm), no gene assigned.
- (enterobacterial common antigen)x2 undecaprenyl-diphosphate + Undecaprenyl-diphospho N-acetylglucosamine-N-acetylmannosaminuronate-N-acetamido-4,6-dideoxy-D-galactose => (enterobacterial common antigen)x3 undecaprenyl-diphosphate + Undecaprenyl diphosphate + H+ in the periplasm. Enterobacterial common antigen polymerase (periplasm), no gene assigned.
- (enterobacterial common antigen)x3 undecaprenyl-diphosphate + Undecaprenyl-diphospho N-acetylglucosamine-N-acetylmannosaminuronate-N-acetamido-4,6-dideoxy-D-galactose => (enterobacterial common antigen)x4 undecaprenyl-diphosphate + Undecaprenyl diphosphate + H+ in the periplasm. Enterobacterial common antigen polymerase (periplasm), no gene assigned.
- Core oligosaccharide lipid A + (enterobacterial common antigen)x4 undecaprenyl-diphosphate => (enterobacterial common antigen)x4 core oligosaccharide lipid A + Undecaprenyl diphosphate + H+ in the periplasm. Enterobacterial common antigen (x4) O-antigen ligase (periplasm), no gene assigned.
- (enterobacterial common antigen)x4 core oligosaccharide lipid A [periplasm] => (enterobacterial common antigen)x4 core oligosaccharide lipid A [extraorganism]. Enterobacterial common antigen (x4) core oligosaccharide lipid A transport (periplasm to extracellular), no gene assigned.
- KDO(2)-lipid IV(A) with laurate + Myristoyl-ACP (n-C14:0ACP) => KDO(2)-lipid (A) + ACP in the cytosol. Endotoxin Synthesis (myristoyl transferase) (EC 2.3.1.243), no gene assigned.
- adphep-LD + KDO(2)-lipid (A) => ADP C10H12N5O10P2 + H+ + Heptosyl-kdo2-lipidA in the cytosol. Heptosyltransferase I (LPS core synthesis) (EC 2.4), no gene assigned.
- adphep-LD + Heptosyl-kdo2-lipidA => ADP C10H12N5O10P2 + H+ + Heptosyl-heptosyl-kdo2-lipidA in the cytosol. Heptosyltransferase II (LPS core synthesis) (EC 2), no gene assigned.
- ATP C10H12N5O13P3 + Heptosyl-heptosyl-kdo2-lipidA => ADP C10H12N5O10P2 + H+ + Phospho-heptosyl-heptosyl-kdo2-lipidA in the cytosol. LPS heptose kinase I (LPS core synthesis), no gene assigned.
- adphep-LD + Phospho-heptosyl-heptosyl-kdo2-lipidA => ADP C10H12N5O10P2 + H+ + Heptosyl-phospho-heptosyl-heptosyl-kdo2-lipidA in the cytosol. Heptosyltransferase III (LPS core synthesis), no gene assigned.
- ATP C10H12N5O13P3 + Heptosyl-phospho-heptosyl-heptosyl-kdo2-lipidA => ADP C10H12N5O10P2 + Phospho-heptosyl-phospho-heptosyl-heptosyl-kdo2-lipidA + H+ in the cytosol. LPS heptose kinase II (LPS core synthesis), no gene assigned.
- CMP-3-deoxy-D-manno-octulosonate + Phospho-heptosyl-phospho-heptosyl-heptosyl-kdo2-lipidA => H+ + Kdo-phospho-heptosyl-phospho-heptosyl-heptosyl-kdo2-lipidA + CMP C9H12N3O8P in the cytosol. 3-deoxy-D-manno-octulosonic acid transferase III (LPS core biosynthesis), no gene assigned.
- DTDP-L-rhamnose + Kdo-phospho-heptosyl-phospho-heptosyl-heptosyl-kdo2-lipidA => H+ + Inner core oligosaccharide lipid A (E coli) + DTDP C10H13N2O11P2 in the cytosol. Rhamnosyltransferase I (LPS core biosynthesis), no gene assigned.
- Inner core oligosaccharide lipid A (E coli) + UDPglucose => H+ + UDP C9H11N2O12P2 + Glucosyl-inner core oligosaccharide lipid A in the cytosol. Glucosyltransferase I (LPS core synthesis), no gene assigned.
- Glucosyl-inner core oligosaccharide lipid A + UDPglucose => H+ + Galactosyl-glucosyl-inner core oligosaccharide lipid A + UDP C9H11N2O12P2 in the cytosol. Galactosyltransferase I (LPS core synthesis), no gene assigned.
- Galactosyl-glucosyl-inner core oligosaccharide lipid A + UDPglucose => H+ + Glucosyl-galactosyl-glucosyl-inner core oligosaccharide lipid A + UDP C9H11N2O12P2 in the cytosol. Glucosyltransferase II (LPS core synthesis), no gene assigned.
- Glucosyl-galactosyl-glucosyl-inner core oligosaccharide lipid A + UDPglucose => H+ + Glucosyl-glucosyl-galactosyl-glucosyl-inner core oligosaccharide lipid A + UDP C9H11N2O12P2 in the cytosol. Glucosyltransferase III (LPS core synthesis), no gene assigned.
- adphep-LD + Glucosyl-glucosyl-galactosyl-glucosyl-inner core oligosaccharide lipid A => ADP C10H12N5O10P2 + H+ + Core oligosaccharide lipid A in the cytosol. Heptosyltransferase IV (LPS core synthesis) (EC 2.4.1.56), no gene assigned.
- ATP C10H12N5O13P3 [cytosol] + Core oligosaccharide lipid A [cytosol] + H2O [cytosol] => ADP C10H12N5O10P2 [cytosol] + H+ [cytosol] + Core oligosaccharide lipid A [periplasm] + Phosphate [cytosol]. Core oligosaccharide lipid A transport via ABC system (periplasm), no gene assigned.
- Core oligosaccharide lipid A [periplasm] => Core oligosaccharide lipid A [extraorganism]. Core oligosaccharide lipid A transport via vector (periplasm to extracellular), no gene assigned.
- Core oligosaccharide lipid A + H+ + Hexadecanoate (n-C16:0) => Hepta-acylated core oligosaccharide lipid A (E. coli) + H2O in the extraorganism. Core oligosaccharide lipid A:hexadecanoate transferase (n-C16:0) (extracellular membrane), no gene assigned.
- Core oligosaccharide lipid A + Undecaprenyl phosphate-4-amino-4-deoxy-L-arabinose => 4-Amino-4-deoxy-L-arabinose modified core oligosaccharide lipid A + Undecaprenyl phosphate in the periplasm. LA4NTpp, no gene assigned.
- 4-Amino-4-deoxy-L-arabinose modified core oligosaccharide lipid A [periplasm] => 4-Amino-4-deoxy-L-arabinose modified core oligosaccharide lipid A [extraorganism]. Arabinose modified core oligosaccharide lipid A transport via vector (periplasm to extracellular), no gene assigned.
- Undecaprenyl phosphate [periplasm] => Undecaprenyl phosphate [cytosol]. Undecaprenyl phosphate transport (cytoplasm to periplasm), no gene assigned.
- Undecaprenyl phosphate + Uridine 5''-diphospho-{beta}-4-deoxy-4-formamido-L-arabinose => Undecaprenyl phosphate-4-amino-4-formyl-L-arabinose + UDP C9H11N2O12P2 in the cytosol. Undecaprenyl phosphate-L-Ara4FN transferase, no gene assigned.
- H2O + Undecaprenyl phosphate-4-amino-4-formyl-L-arabinose => Undecaprenyl phosphate-4-amino-4-deoxy-L-arabinose + Formate in the cytosol. Undecaprenyl phosphate-L-Ara4FN formylase, no gene assigned.
- Undecaprenyl phosphate-4-amino-4-deoxy-L-arabinose [cytosol] => Undecaprenyl phosphate-4-amino-4-deoxy-L-arabinose [periplasm]. Transport (cytoplasm to periplasm), no gene assigned.
- Core oligosaccharide lipid A + (O16 antigen)x4 undecaprenyl diphosphate => Undecaprenyl diphosphate + (O16 antigen)x4 core oligosaccharide lipid A + H+ in the periplasm. O16 anitgen (x4) ligase (periplasm), no gene assigned.
- (O16 antigen)x4 core oligosaccharide lipid A [periplasm] => (O16 antigen)x4 core oligosaccharide lipid A [extraorganism]. O16 antigen (x4) core oligosaccharide lipid A transport (periplasm to extracellular), no gene assigned.
- ATP C10H12N5O13P3 [cytosol] + H2O [cytosol] + KDO(2)-lipid (A) [cytosol] => ADP C10H12N5O10P2 [cytosol] + KDO(2)-lipid (A) [periplasm] + H+ [cytosol] + Phosphate [cytosol]. Lipid A transport via ABC system (periplasm), no gene assigned.
- KDO(2)-lipid (A) [periplasm] => KDO(2)-lipid (A) [extraorganism]. Lipid A transport via vector (periplasm to extracellular), no gene assigned.
- H+ + Hexadecanoate (n-C16:0) + KDO(2)-lipid (A) => Hepta-acylated KDO(2)-lipid (A) + H2O in the extraorganism. Lipid A:hexadecanoate transferase (n-C16:0) (extracellular membrane), no gene assigned.
- KDO(2)-lipid (A) + Phosphatidylethanolamine (dihexadec-9enoyl, n-C16:1) => 1,2-Diacyl-sn-glycerol (dihexadec-9-enoyl, n-C16:1) + Phosphoethanolamine KDO(2)-lipid (A) in the periplasm. Phosphoethanolamine transferase (c-C16:1), no gene assigned.
- Phosphoethanolamine KDO(2)-lipid (A) [periplasm] => Phosphoethanolamine KDO(2)-lipid (A) [extraorganism]. Phosphoethanolamine lipid A transport via vector (periplasm to extracellular), no gene assigned.
- KDO(2)-lipid (A) + Phosphatidylethanolamine (dioctadec-11-enoyl, n-C18:1) => Phosphoethanolamine KDO(2)-lipid (A) + 1,2-Diacyl-sn-glycerol (dioctadec-11-enoyl, n-C18:1) in the periplasm. Phosphoethanolamine transferase (c-C16:1), no gene assigned.
- KDO(2)-lipid IV(A) with palmitoleoyl + Myristoyl-ACP (n-C14:0ACP) => Cold adapted KDO(2)-lipid (A) + ACP in the cytosol. Endotoxin Synthesis (myristoyl transferase), no gene assigned.
- ATP C10H12N5O13P3 [cytosol] + H2O [cytosol] + Cold adapted KDO(2)-lipid (A) [cytosol] => ADP C10H12N5O10P2 [cytosol] + H+ [cytosol] + Cold adapted KDO(2)-lipid (A) [periplasm] + Phosphate [cytosol]. Lipid (cold) A transport via ABC system (periplasm), no gene assigned.
- Cold adapted KDO(2)-lipid (A) [periplasm] => Cold adapted KDO(2)-lipid (A) [extraorganism]. Cold lipid A transport via vector (periplasm to extracellular), no gene assigned.
- D-Arabinose 5-phosphate + H2O + Phosphoenolpyruvate => 3-Deoxy-D-manno-octulosonate 8-phosphate + Phosphate in the cytosol. 3-deoxy -D-manno-octulosonic -acid 8-phosphate synthase (EC 2.5.1.55), no gene assigned.
- H2O + 3-Deoxy-D-manno-octulosonate 8-phosphate => Phosphate + 3-Deoxy-D-manno-2-octulosonate in the cytosol. 3-deoxy-manno-octulosonate-8-phosphatase (EC 3.1.3.45), no gene assigned.
- CTP C9H12N3O14P3 + 3-Deoxy-D-manno-2-octulosonate => CMP-3-deoxy-D-manno-octulosonate + Diphosphate in the cytosol. 3-deoxy-manno-octulosonate cytidylyltransferase (EC 2.7.7.38), no gene assigned.
- CMP-3-deoxy-D-manno-octulosonate + 2,3,2'3'-Tetrakis(beta-hydroxymyristoyl)-D-glucosaminyl-1,6-beta-D-glucosamine 1,4'-bisphosphate => H+ + KDO-lipid IV(A) + CMP C9H12N3O8P in the cytosol. 3-deoxy-D-manno-octulosonic acid transferase (EC 2.4.99.12), no gene assigned.
- CMP-3-deoxy-D-manno-octulosonate + KDO-lipid IV(A) => H+ + KDO(2)-lipid IV(A) + CMP C9H12N3O8P in the cytosol. 3-deoxy-D-manno-octulosonic acid transferase (EC 2.4.99.13), no gene assigned.
- Acetyl-CoA + Rhamanosyl-N-acetylglucosamyl-undecaprenyl diphosphate => O-acetyl-rhamanosyl-N-acetylglucosamyl-undecaprenyl diphosphate + CoA in the cytosol. Rhamanosyl-N-acetylglucosamyl-undecaprenyl diphosphate O-acetyltransferase (LPS O16 antigen biosynthesis), no gene assigned.
- O-acetyl-rhamanosyl-N-acetylglucosamyl-undecaprenyl diphosphate + UDPglucose => H+ + Glucosyl-O-acetyl-rhamanosyl-N-acetylglucosamyl-undecaprenyl diphosphate + UDP C9H11N2O12P2 in the cytosol. Glucosyltransferase I (LPS O16 antigen biosynthesis), no gene assigned.
- Glucosyl-O-acetyl-rhamanosyl-N-acetylglucosamyl-undecaprenyl diphosphate + UDP-D-galacto-1,4-furanose => H+ + Galactofuranosyl-glucosyl-O-acetyl-rhamanosyl-N-acetylglucosamyl-undecaprenyl diphosphate + UDP C9H11N2O12P2 in the cytosol. Galactofuranosyltransferase (LPS O16 antigen biosynthesis), no gene assigned.
- Galactofuranosyl-glucosyl-O-acetyl-rhamanosyl-N-acetylglucosamyl-undecaprenyl diphosphate + UDPglucose => H+ + O16 antigen undecaprenyl diphosphate + UDP C9H11N2O12P2 in the cytosol. Glucosyltransferase II (LPS O16 antigen biosynthesis), no gene assigned.
- O16 antigen undecaprenyl diphosphate [cytosol] => O16 antigen undecaprenyl diphosphate [periplasm]. O16 antigen (flippase, cytoplasm to periplasm), no gene assigned.
- 2 O16 antigen undecaprenyl diphosphate => (O16 antigen)x2 undecaprenyl diphosphate + Undecaprenyl diphosphate + H+ in the periplasm. O16 antigen polymerase (periplasm), no gene assigned.
- (O16 antigen)x2 undecaprenyl diphosphate + O16 antigen undecaprenyl diphosphate => (O16 antigen)x3 undecaprenyl diphosphate + Undecaprenyl diphosphate + H+ in the periplasm. O16 antigen polymerase (periplasm), no gene assigned.
- (O16 antigen)x3 undecaprenyl diphosphate + O16 antigen undecaprenyl diphosphate => Undecaprenyl diphosphate + (O16 antigen)x4 undecaprenyl diphosphate + H+ in the periplasm. O16 antigen polymerase (periplasm), no gene assigned.
- Sedoheptulose 7-phosphate => D-Glycero-D-manno-heptose 7-phosphate in the cytosol. Sedoheptulose 7-phosphate isomerase (EC 5.3.1.28), no gene assigned.
- ATP C10H12N5O13P3 + D-Glycero-D-manno-heptose 7-phosphate => ADP C10H12N5O10P2 + H+ + D-Glycero-D-manno-heptose 1,7-bisphosphate in the cytosol. D-glycero-D-manno-heptose 7-phosphate kinase, no gene assigned.
- D-Glycero-D-manno-heptose 1,7-bisphosphate + H2O => D-Glycero-D-manno-heptose 1-phosphate + Phosphate in the cytosol. D-glycero-D-manno-heptose 1,7-bisphosphate phosphatase, no gene assigned.
- ATP C10H12N5O13P3 + D-Glycero-D-manno-heptose 1-phosphate + H+ => Diphosphate + adphep-DD in the cytosol. D-glycero-D-manno-hepose 1-phosphate adenyltransferase (EC 2.7.7.70), no gene assigned.
- adphep-DD => adphep-LD in the cytosol. ADP-D-glycero-D-manno-heptose epimerase (EC 5.1.3.20), no gene assigned.
- NAD+ + UDP-D-glucuronate => CO2 + UDP-4-keto-pyranose + NADH in the cytosol. UDP-glucuronate C-4'' decarboxylase (EC 1.1.1.305), no gene assigned.
- glu-L + UDP-4-keto-pyranose <=> Uridine 5''-diphospho-{beta}-4-deoxy-4-amino-L-arabinose + 2-Oxoglutarate in the cytosol. UDP-4''-ketopentose:UDP-4-amino-4-deoxy-L-arabinose aminotransferase (EC 2.6.1.87), no gene assigned.
- 10-Formyltetrahydrofolate + Uridine 5''-diphospho-{beta}-4-deoxy-4-amino-L-arabinose => H+ + Uridine 5''-diphospho-{beta}-4-deoxy-4-formamido-L-arabinose + 5,6,7,8-Tetrahydrofolate in the cytosol. UDP-L-Ara4N formyltransferase (EC 2.1.2.13), no gene assigned.
- H2O + UDP-3-O-(3-hydroxytetradecanoyl)-N-acetylglucosamine => Acetate + UDP-3-O-(3-hydroxytetradecanoyl)-D-glucosamine in the cytosol. UDP-3-O-acetylglucosamine deacetylase (EC 3.5.1.108), no gene assigned.
- (R)-3-Hydroxytetradecanoyl-[acyl-carrier protein] + UDP-3-O-(3-hydroxytetradecanoyl)-D-glucosamine => H+ + UDP-2,3-bis(3-hydroxytetradecanoyl)glucosamine + ACP in the cytosol. UDP-3-O-(3-hydroxymyristoyl)glucosamine acyltransferase (EC 2.3.1.191), no gene assigned.
- 2,3-Bis(3-hydroxytetradecanoyl)-beta-D-glucosaminyl 1-phosphate + UDP-2,3-bis(3-hydroxytetradecanoyl)glucosamine => H+ + Lipid A Disaccharide + UDP C9H11N2O12P2 in the cytosol. Lipid A disaccaride synthase (EC 2.4.1.182), no gene assigned.
- H2O + UDP-2,3-bis(3-hydroxytetradecanoyl)glucosamine => 2,3-Bis(3-hydroxytetradecanoyl)-beta-D-glucosaminyl 1-phosphate + 2 H+ + UMP C9H11N2O9P in the cytosol. UDP-sugar hydrolase (EC 3.6.1.54), no gene assigned.

Subsystem: Lipopolysaccharide Biosynthesis / Recycling